One subsystem of SRR9220659.asm1 (Gibbons-Lab/2021_microbiome_course_data), a genome-scale metabolic model of an organism or community that the file does not name: 8 reactions and 8 genes.
The model file names no subsystems; reactions are grouped by the subsystem or pathway that their identifiers have in BiGG, VMH, KEGG or MetaCyc, so a group may be only a fragment of its pathway.

reaction | equation | compartment | EC | gene rule | PMID
Anthranilate synthase 2 | Chorismate + Ammonium -> Anthranilate + H2O + H+ + Pyruvate | cytosol | 4.1.3.27 | k141_25_11 or k141_43_191 or (k141_25_10 and k141_25_11) or (k141_25_11 and k141_43_191) | -
Prephenate transaminase | L-Glutamate + H+ + Prephenate <-> L-Arogenate + 2-Oxoglutarate | cytosol | - | k141_133_48 | -
L-Arogenate hydro-lyase | L-Arogenate -> CO2 + H2O + L-Phenylalanine | cytosol | 4.2.1.51, 4.2.1.91 | k141_50_6 | -
Phenylalanine racemase | L-Phenylalanine <-> D-phenylalanine + 2 H+ | cytosol | - | - | -
Quinate dehydrogenase  pyrroloquinoline quinone | Pyrroloquinoline-quinone + Quinate <-> 3-Dehydroquinate + Reduced pyrroloquinoline-quinone | cytosol | 1.1.5.8, 1.1.99.25 | k141_50_287 | -
Quinate dehydrogenase  NADP | NADP+ + Quinate <-> 3-Dehydroquinate + H+ + NADPH | cytosol | - | k141_41_3 | -
QSDH | Pyrroloquinoline-quinone + Shikimate <-> 3-Dehydroshikimate + Reduced pyrroloquinoline-quinone | cytosol | - | k141_50_287 | -
SKDH_1 | 3-Dehydroshikimate + H+ + NADH -> NAD+ + Shikimate | cytosol | - | k141_193_81 | -

Genes: k141_25_11, k141_43_191, k141_25_10, k141_133_48, k141_50_6, k141_50_287, k141_41_3, k141_193_81

Subsystem: Phenylalanine, tyrosine and tryptophan biosynthesis